Taurine and hypotaurine metabolism in Granulicella mallensis (strain ATCC BAA-1857 / DSM 23137 / MP5ACTX8)
Subsystem of Path2Models BMID000000140249, a genome-scale metabolic model of Granulicella mallensis (strain ATCC BAA-1857 / DSM 23137 / MP5ACTX8). It holds 5 reactions and 10 genes.
The model assigns no subsystems; reactions are grouped by the KEGG pathway of their KEGG reaction, so a group may be only a fragment of its pathway. Arrows are two-way because the pipeline did not curate directions.

1. L-Alanine:NAD+ oxidoreductase (deaminating) (MNXR621_i), EC 1.4.1.1
   H2O + L-alanine zwitterion + NAD(+) ⇌ H(+) + NADH(2-) + NH4(+) + pyruvate  (intracellular)
   Genes: AciX8_3666

2. L-glutamate:NAD+ oxidoreductase (deaminating) (MNXR32818_i), EC 1.4.1.2, 1.4.1.3, 1.4.1.4
   H2O + NAD(+) + L-glutamate ⇌ H(+) + NADH(2-) + NH4(+) + 2-oxoglutarate  (intracellular)
   Genes: AciX8_0803 or AciX8_2097 or AciX8_2103 or AciX8_2687

3. taurine:2-oxoglutarate aminotransferase (MNXR33690_i), EC 2.6.1.55
   2-oxoglutarate + taurine ⇌ sulfoacetaldehyde + L-glutamate  (intracellular)
   Genes: AciX8_2683

4. (5-L-glutamyl)-peptide:taurine 5-glutamyltransferase (MNXR59275_i), EC 2.3.2.2
   taurine + (5-L-Glutamyl)-peptide ⇌ a peptide + 5-Glutamyl-taurine  (intracellular)
   Genes: AciX8_0051 or AciX8_2435

5. ATP:acetate phosphotransferase (MNXR390_i), EC 2.7.2.1, 2.7.2.15
   acetyl phosphate(2-) + ADP ⇌ acetate + ATP  (intracellular)
   Genes: AciX8_1456 or AciX8_4385